1196178.3 (emmamglass/PATHGENN): Butanoate metabolism
Organism: Listeria monocytogenes serotype 1/2a str. 98-2035
4 reactions and 7 genes.
The model file names no subsystems; reactions are grouped by the subsystem or pathway that their identifiers have in BiGG, VMH, KEGG or MetaCyc, so a group may be only a fragment of its pathway.
Gene identifiers with a prefix, such as lmn:LM5578_1509, appear to be sequence matches in KEGG and can belong to other species.

- Butyrate + ATP <=> Butanoylphosphate + ADP in the cytosol. Atp:Butanoate 1-Phosphotransferase (EC 2.7.2.7), encoded by lmn:LM5578_1509 or lmo:lmo1370.
- Phosphate + Butyryl-CoA <=> Butanoylphosphate + CoA in the cytosol. Butanoyl-Coa:Phosphate Butanoyltransferase (EC 2.3.1.19), encoded by cni:Calni_0776 or lmn:LM5578_1508.
- Butanal + NAD + CoA <=> Butyryl-CoA + NADH + H+ in the cytosol. butanal dehydrogenase (EC 1.2.1.10, 1.2.1.57, 1.2.1.87), encoded by lmo:lmo1634 or lmn:LM5578_1252.
- H+ + (2S)-2-hydroxy-2-methyl-3-oxobutanoate => (-)-acetoin + CO2 in the cytosol. (S)-2-Hydroxy-2-Methyl-3-Oxobutanoate Carboxy-Lyase (EC 4.1.1.5), encoded by lmo:lmo1992.